Amino sugar and nucleotide sugar metabolism in Escherichia coli APEC O78
Subsystem of Path2Models BMID000000142814, a genome-scale metabolic model of Escherichia coli APEC O78. It holds 42 reactions and 41 genes.
The model assigns no subsystems; reactions are grouped by the KEGG pathway of their KEGG reaction, so a group may be only a fragment of its pathway. Arrows are two-way because the pipeline did not curate directions.

- H(+) + GDP-4-dehydro-6-deoxy-alpha-D-mannose(2-) + NADPH <-> GDP-beta-L-fucose(2-) + NADP(+) in the intracellular. GDP-L-fucose:NADP+ 4-oxidoreductase (3,5-epimerizing) (EC 1.1.1.271), encoded by APECO78_13990.
- H(+) + UDP-N-acetyl-3-O-(1-carboxylatovinyl)-alpha-D-glucosamine + NADPH <-> NADP(+) + UDP-N-acetyl-alpha-D-muramate in the intracellular. UDP-N-acetylmuramate:NADP+ oxidoreductase (EC 1.1.1.158), encoded by APECO78_00640.
- H(+) + NADH(2-) + UDP-N-acetyl-3-O-(1-carboxylatovinyl)-alpha-D-glucosamine <-> UDP-N-acetyl-alpha-D-muramate + NAD(+) in the intracellular. UDP-N-acetylmuramate:NADP+ oxidoreductase (EC 1.1.1.158), encoded by APECO78_00640.
- H2O + UDP-D-glucose(2-) + 2 NAD(+) <-> 3 H(+) + 2 NADH(2-) + UDP-alpha-D-glucuronate(3-) in the intracellular. UDP-glucose:NAD+ 6-oxidoreductase (EC 1.1.1.22), encoded by APECO78_13875.
- H2O + 2 NAD(+) + UDP-N-acetyl-alpha-D-mannosamine <-> 3 H(+) + 2 NADH(2-) + UDP-N-acetyl-alpha-D-mannosaminouronate in the intracellular. UDP-N-acetyl-D-mannosamine:NAD+ 1-oxidoreductase (EC 1.1.1.336), encoded by APECO78_22780.
- NAD(+) + UDP-alpha-D-glucuronate(3-) <-> NADH(2-) + CO(2) + UDP-beta-L-threo-pentopyranos-4-ulose(2-) in the intracellular. R07658 (EC 1.1.1.305), encoded by APECO78_15095.
- UDP-4-amino-4-deoxy-beta-L-arabinose + 2-oxoglutarate <-> UDP-beta-L-threo-pentopyranos-4-ulose(2-) + L-glutamate in the intracellular. R07659 (EC 2.6.1.87), encoded by APECO78_15085.
- L-glutamine zwitterion + beta-D-fructofuranose 6-phosphate(2-) <-> 2-ammonio-2-deoxy-D-glucopyranose 6-phosphate(1-) + L-glutamate in the intracellular. L-glutamine:D-fructose-6-phosphate isomerase (deaminating) (EC 2.6.1.16), encoded by APECO78_22535 or APECO78_06930 or APECO78_09560.
- H2O + 2-ammonio-2-deoxy-D-glucopyranose 6-phosphate(1-) <-> NH4(+) + beta-D-fructofuranose 6-phosphate(2-) in the intracellular. D-glucosamine-6-phosphate aminohydrolase (ketol isomerizing) (EC 3.5.99.6), encoded by APECO78_06930 or APECO78_09560 or APECO78_22535.
- beta-D-fructofuranose 6-phosphate(2-) <-> alpha-D-glucose 6-phosphate(2-) in the intracellular. alpha-D-Glucose 6-phosphate ketol-isomerase (EC 5.3.1.9), encoded by APECO78_00925.
- 2 H(+) + alpha-D-glucose 6-phosphate(2-) + Protein histidine <-> D-glucopyranose + Protein N(pi)-phospho-L-histidine in the intracellular. Protein-N(pai)-phosphohistidine:sugar N(pai)-phosphotransferase (EC 2.7.1.69), encoded by APECO78_09465 or APECO78_11915 or APECO78_15820.
- 2 H(+) + D-mannopyranose 6-phosphate(2-) + Protein histidine <-> D-mannopyranose + Protein N(pi)-phospho-L-histidine in the intracellular. Protein-N(pai)-phosphohistidine:sugar N(pai)-phosphotransferase (EC 2.7.1.69), encoded by APECO78_12885 or APECO78_12890 or APECO78_12895.
- 2 H(+) + N-acetyl-beta-muramate 6-phosphate + Protein histidine <-> N-acetylmuramate + Protein N(pi)-phospho-L-histidine in the intracellular. Protein-N(pai)-phosphohistidine:sugar N(pai)-phosphotransferase (EC 2.7.1.69), encoded by APECO78_15820 or APECO78_15875.
- 2 H(+) + N-acetyl-D-glucosamine 6-phosphate + Protein histidine <-> N-acetyl-D-glucosamine + Protein N(pi)-phospho-L-histidine in the intracellular. Protein-N(pai)-phosphohistidine:sugar N(pai)-phosphotransferase (EC 2.7.1.69), encoded by APECO78_06935.
- N,N'-diacetylchitobiose + H2O <-> 2 N-acetyl-D-glucosamine in the intracellular. chitobiose N-acetylglucosaminohydrolase (EC 3.2.1.52), encoded by APECO78_09495.
- H(+) + D-mannopyranose 6-phosphate(2-) + ADP <-> D-mannopyranose + ATP in the intracellular. ATP:D-mannose 6-phosphotransferase (EC 2.7.1.1, 2.7.1.7), encoded by APECO78_12885 or APECO78_12890 or APECO78_12895.
- alpha-D-glucose 6-phosphate(2-) <-> alpha-D-glucose 1-phosphate(2-) in the intracellular. alpha-D-Glucose 1-phosphate 1,6-phosphomutase (EC 5.4.2.10, 5.4.2.2, 5.4.2.5, 5.4.2.6, 5.4.2.8), encoded by APECO78_06985.
- H(+) + diphosphate(3-) + UDP-D-glucose(2-) <-> H(+) + UTP (3-) + alpha-D-glucose 1-phosphate(2-) in the intracellular. UTP:alpha-D-glucose-1-phosphate uridylyltransferase (EC 2.7.7.9), encoded by APECO78_10050 or APECO78_13940.
- alpha-D-galactose 1-phosphate(2-) + UDP-D-glucose(2-) <-> alpha-D-glucose 1-phosphate(2-) + UDP-alpha-D-galactose in the intracellular. UDP-glucose:alpha-D-galactose-1-phosphate uridylyltransferase (EC 2.7.7.12), encoded by APECO78_07285.
- H(+) + ATP + alpha-D-glucose 1-phosphate(2-) <-> diphosphate(3-) + ADP-D-glucose in the intracellular. ATP:alpha-D-glucose-1-phosphate adenylyltransferase (EC 2.7.7.27), encoded by APECO78_20945.
- H(+) + diphosphate(3-) + UDP-N-acetyl-alpha-D-glucosamine(2-) <-> H(+) + UTP (3-) + N-acetyl-alpha-D-glucosamine 1-phosphate(2-) in the intracellular. UTP:N-acetyl-alpha-D-glucosamine-1-phosphate uridylyltransferase (EC 2.7.7.23), encoded by APECO78_22540.
- H(+) + CoA + N-acetyl-alpha-D-glucosamine 1-phosphate(2-) <-> acetyl-CoA(4-) + alpha-D-glucosamine 1-phosphate(1-) in the intracellular. Acetyl-CoA:D-glucosamine-1-phosphate N-acetyltransferase (EC 2.3.1.157), encoded by APECO78_22540.
- H(+) + CoA + N-acetyl-D-glucosamine 6-phosphate <-> acetyl-CoA(4-) + 2-ammonio-2-deoxy-D-glucopyranose 6-phosphate(1-) in the intracellular. acetyl-CoA:D-glucosamine-6-phosphate N-acetyltransferase (EC 2.3.1.4), encoded by APECO78_06925.
- H2O + N-acetyl-D-glucosamine 6-phosphate <-> acetate + 2-ammonio-2-deoxy-D-glucopyranose 6-phosphate(1-) in the intracellular. N-Acetyl-D-glucosamine-6-phosphate amidohydrolase (EC 3.5.1.25), encoded by APECO78_06925.
- alpha-D-glucosamine 1-phosphate(1-) <-> 2-ammonio-2-deoxy-D-glucopyranose 6-phosphate(1-) in the intracellular. D-Glucosamine 1-phosphate 1,6-phosphomutase (EC 5.4.2.10, 5.4.2.2), encoded by APECO78_19720.
- H(+) + diphosphate(3-) + UDP-alpha-D-galactose <-> H(+) + UTP (3-) + alpha-D-galactose 1-phosphate(2-) in the intracellular. UTP:alpha-D-galactose-1-phosphate uridylyltransferase (EC 2.7.7.10), encoded by APECO78_07285.
- H(+) + alpha-D-galactose 1-phosphate(2-) + ADP <-> ATP + D-galactopyranose in the intracellular. ATP:D-galactose 1-phosphotransferase (EC 2.7.1.6), encoded by APECO78_07280.
- UDP-D-glucose(2-) <-> UDP-alpha-D-galactose in the intracellular. UDP-glucose 4-epimerase (EC 5.1.3.2), encoded by APECO78_07290.
- H(+) + alpha-D-glucose 6-phosphate(2-) + ADP <-> ATP + alpha-D-glucose in the intracellular. ATP:alpha-D-glucose 6-phosphotransferase (EC 2.7.1.1, 2.7.1.2), encoded by APECO78_15705.
- an oligophosphate + alpha-D-glucose <-> an oligophosphate + alpha-D-glucose 6-phosphate(2-) in the intracellular. Polyphosphate:D-glucose 6-phosphotransferase (EC 2.7.1.63), encoded by APECO78_15705.
- H(+) + ADP + beta-D-fructofuranose 6-phosphate(2-) <-> beta-D-fructofuranose + ATP in the intracellular. ATP:D-fructose 6-phosphotransferase (EC 2.7.1.1, 2.7.1.4), encoded by APECO78_05480 or APECO78_15565.
- beta-D-fructofuranose 6-phosphate(2-) <-> D-mannopyranose 6-phosphate(2-) in the intracellular. D-mannose-6-phosphate aldose-ketose-isomerase (EC 5.3.1.8), encoded by APECO78_11870.
- H2O + GDP-4-dehydro-6-deoxy-alpha-D-mannose(2-) <-> GDP-alpha-D-mannose in the intracellular. GDP-mannose 4,6-hydro-lyase (GDP-4-dehydro-6-deoxy-D-mannose-forming) (EC 4.2.1.47), encoded by APECO78_13995.
- H2O + UDP-N-acetyl-alpha-D-glucosamine(2-) <-> H(+) + UDP + N-acetyl-alpha-D-mannosamine in the intracellular. UDP-N-acetyl-D-glucosamine 2-epimerase (EC 3.2.1.-, 3.2.1.183, 5.1.3.14), encoded by APECO78_22775.
- H(+) + N-acetyl-D-mannosamine-6-phosphate + ADP <-> ATP + N-acetyl-alpha-D-mannosamine in the intracellular. ATP:N-acyl-D-mannosamine 6-phosphotransferase (EC 2.7.1.59, 2.7.1.60), encoded by APECO78_19925.
- pyruvate + N-acetyl-alpha-D-mannosamine <-> N-acetylneuraminate in the intracellular. D-Mannitol:NAD+ 2-oxidoreductase (EC 4.1.3.3), encoded by APECO78_19940.
- H(+) + UDP-4-deoxy-4-formamido-beta-L-arabinose + (6S)-5,6,7,8-tetrahydrofolate <-> UDP-4-amino-4-deoxy-beta-L-arabinose + 10-formyltetrahydrofolate(2-) in the intracellular. R07660 (EC 2.1.2.13), encoded by APECO78_15095.
- UDP-4-deoxy-4-formamido-beta-L-arabinose + ditrans,octacis-undecaprenyl phosphate <-> 4-deoxy-4-formamido-alpha-L-arabinopyranosyl di-trans,octa-cis-undecaprenyl phosphate + UDP in the intracellular. UDP-4-deoxy-4-formamido-L-arabinose:undecaprenyl-phosphate 4-deoxy-4-formamido-L-arabinosyltransferase (EC 2.4.2.-, 2.7.8.30, 2.7.8.-), encoded by APECO78_15090.
- UDP-N-acetyl-alpha-D-glucosamine(2-) <-> UDP-N-acetyl-alpha-D-mannosamine in the intracellular. UDP-N-acetyl-D-glucosamine 2-epimerase (EC 5.1.3.14), encoded by APECO78_22775.
- UDP-N-acetyl-alpha-D-glucosamine(2-) + phosphoenolpyruvate <-> UDP-N-acetyl-3-O-(1-carboxylatovinyl)-alpha-D-glucosamine + phosphate in the intracellular. Phosphoenolpyruvate:UDP-N-acetyl-D-glucosamine 1-carboxyvinyl-transferase (EC 2.5.1.7), encoded by APECO78_19785.
- N-acetyl-D-glucosamine 6-phosphate <-> N-acetyl-D-mannosamine-6-phosphate in the intracellular. N-Acetyl-D-glucosamine 6-phosphate 2-epimerase (EC 5.1.3.9), encoded by APECO78_19930.
- (R)-lactate + N-acetyl-D-glucosamine 6-phosphate <-> N-acetyl-beta-muramate 6-phosphate + H2O in the intracellular. N-acetylmuramate 6-phosphate hydro-lyase (N-acetyl-D-glucosamine 6-phosphate forming) (EC 4.2.1.126), encoded by APECO78_15870.

Genes: APECO78_09465, APECO78_11915, APECO78_15820, APECO78_00925, APECO78_06985, APECO78_15705, APECO78_10050, APECO78_13940, APECO78_13875, APECO78_12885, APECO78_12890, APECO78_12895, APECO78_05480, APECO78_15565, APECO78_11870, APECO78_13990, APECO78_13995, APECO78_07290, APECO78_07285, APECO78_07280, APECO78_22535, APECO78_06930, APECO78_09560, APECO78_20945, APECO78_22540, APECO78_22775, APECO78_19925, APECO78_06925, APECO78_19720, APECO78_15085, APECO78_15095, APECO78_15090, APECO78_22780, APECO78_19785, APECO78_00640, APECO78_19930, APECO78_15875, APECO78_15870, APECO78_09495, APECO78_19940, APECO78_06935